tetrahydromonapterin biosynthesis in an organism or community that the file does not name
Subsystem of filtered-Reactions.tbl (DriesClose/Validation-PaRMMoSaHN), a genome-scale metabolic model of an organism or community that the file does not name. It holds 5 reactions and 1 gene.

1. GTP 7,8-8,9-dihydrolase (rxn00299_c0), EC 3.5.4.16
   H2O + GTP => 2 H+ + Formate + 7,8-Dihydroneopterin 3'-triphosphate  (cytosol)
   Genes: KMAKEL_00890

2. formamidopyrimidine nucleoside triphosphate amidohydrolase (rxn03419_c0), EC 3.5.4.16
   H2O + Formamidopyrimidine nucleoside triphosphate <=> H+ + Formate + 2,5-Diaminopyrimidine nucleoside triphosphate  (cytosol)
   Genes: KMAKEL_00890

3. 2,5-Diaminopyrimidine nucleoside triphosphate mutase (rxn03421_c0), EC 3.5.4.16
   2,5-Diaminopyrimidine nucleoside triphosphate <=> 2,5-Diamino-6-(5'-triphosphoryl-3',4'-trihydroxy-2'-oxopentyl)- amino-4-oxopyrimidine  (cytosol)
   Genes: KMAKEL_00890

4. 2-Amino-4-hydroxy-6-(erythro-1,2,3-trihydroxypropyl) dihydropteridine triphosphate hydrolase (rxn03174_c0), EC 3.5.4.16
   2,5-Diamino-6-(5'-triphosphoryl-3',4'-trihydroxy-2'-oxopentyl)- amino-4-oxopyrimidine => H2O + 7,8-Dihydroneopterin 3'-triphosphate  (cytosol)
   Genes: KMAKEL_00890

5. GTP 8,9-hydrolase (rxn00302_c0), EC 3.5.4.16
   H2O + GTP => H+ + Formamidopyrimidine nucleoside triphosphate  (cytosol)
   Genes: KMAKEL_00890